A KEGG organism pathway
Organism: Campylobacter jejuni subsp. jejuni PT14 (Prokaryotes > Bacteria > Campylobacterota > Campylobacter)
Genes are placed on KEGG's reference pathway by orthology. The organism may not use every step.

Reactions
  2-Hydroxymuconate <=> gamma-Oxalocrotonate (R03966, EC 5.3.2.6). Catalysed by 4-oxalocrotonate tautomerase: A911_01305.
  2-Hydroxy-5-methyl-cis,cis-muconate <=> 2-Oxo-5-methyl-cis-muconate (R05389, EC 5.3.2.6). Catalysed by 4-oxalocrotonate tautomerase: A911_01305.
  Phenol => 4-Hydroxybenzoate. 4-Hydroxybenzoate <=> Phenol + CO2 (R01238, EC 4.1.1.61). Catalysed by flavin prenyltransferase: A911_03720.

This pathway is Degradation of aromatic compounds - Campylobacter jejuni subsp. jejuni PT14.
KEGG pathway cjp01220
Class: Pathway map
